Tryptophan metabolism in Saccharomyces cerevisiae S288C
Subsystem of Model Exported from COBRA Toolbox (hongzhonglu/yeast_GEM_multi_omics_analysis), a genome-scale metabolic model of Saccharomyces cerevisiae S288C. It holds 11 reactions and 11 genes.

reaction | equation | compartment | EC | gene rule | PMID
r_0176: aldehyde dehydrogenase (indole-3-acetaldehyde, NAD) | H2O + indol-3-ylacetaldehyde + NAD → 2 H+ + indole-3-acetate + NADH | cytoplasm | - | ALD4 [YOR374W] | -
r_0178: aldehyde dehydrogenase (indole-3-acetaldehyde, NADP) | H2O + indol-3-ylacetaldehyde + NADP(+) → 2 H+ + indole-3-acetate + NADPH | cytoplasm | - | ALD5 [YER073W] or ALD4 [YOR374W] | -
r_0567: indole-3-pyruvate decarboxylase | H+ + indole-3-pyruvate → CO2 + indol-3-ylacetaldehyde | cytoplasm | - | PDC6 [YGR087C] or PDC1 [YLR044C] or PDC5 [YLR134W] | -
r_0177: aldehyde dehydrogenase (indole-3-acetaldehyde, NADP) | H2O + indol-3-ylacetaldehyde + NADP(+) → 2 H+ + indole-3-acetate + NADPH | cytoplasm | - | ALD6 [YPL061W] | -
r_0694: L-tryptophan:oxygen 2,3-oxidoreductase (decyclizing) | L-tryptophan + oxygen → N-formyl-L-kynurenine | cytoplasm | - | BNA2 [YJR078W] | -
r_0762: N-formyl-L-kynurenine amidohydrolase | H2O + N-formyl-L-kynurenine → formate + H+ + L-kynurenine | cytoplasm | - | BNA7 [YDR428C] | -
r_0671: kynurenine 3-monooxygenase | H+ + L-kynurenine + NADPH + oxygen → 3-hydroxy-L-kynurenine + H2O + NADP(+) | cytoplasm | - | BNA4 [YBL098W] | -
r_0045: 3-hydroxy-L-kynurenine hydrolase | 3-hydroxy-L-kynurenine + H2O → 3-hydroxyanthranilate + H+ + L-alanine | cytoplasm | - | BNA5 [YLR231C] | -
r_0058: 3-hydroxyanthranilate 3,4-dioxygenase | 3-hydroxyanthranilate + oxygen → 2-amino-3-carboxymuconate-6-semialdehyde | cytoplasm | - | BNA1 [YJR025C] | -
r_2114: spontaneous 2-amino-3-carboxymuconate-6-semialdehyde to quinolinate | 2-amino-3-carboxymuconate-6-semialdehyde → H+ + H2O + quinolinate | cytoplasm | - | - | -
r_2113: spontaneous kynurenic acid to quinaldic acid | 2 H+ + NADPH + kynurenic acid → H2O + NADP(+) + quinaldic acid | cytoplasm | - | - | -